One subsystem of 1091045.3 (emmamglass/PATHGENN), a genome-scale metabolic model of Cutibacterium acnes subsp. defendens ATCC 11828: 3 reactions and 3 genes.
The model file names no subsystems; reactions are grouped by the subsystem or pathway that their identifiers have in BiGG, VMH, KEGG or MetaCyc, so a group may be only a fragment of its pathway.
Identifiers like pad:TIIST44_01590 are KEGG genes, often of other species, which seem to stand in for this genome's matching genes.

- Itaconate + ATP + CoA <=> Itaconyl-CoA + ADP + Phosphate in the cytosol. Itaconate--CoA ligase (ADP-forming) (EC 6.2.1.5), encoded by pad:TIIST44_01590 or pad:TIIST44_01595.
- Succinyl-CoA + Itaconate <=> Succinate + Itaconyl-CoA in the cytosol. Succinyl-CoA:citramalate CoA-transferase (EC 2.8.3.20, 2.8.3.7), encoded by llg:44548918_02119.
- S-Citramalate + Succinyl-CoA <=> Succinate + L-Citramalyl-CoA in the cytosol. Succinyl-CoA:citramalate CoA-transferase (EC 2.8.3.7), encoded by llg:44548918_02119.

Genes: pad:TIIST44_01590, pad:TIIST44_01595, llg:44548918_02119

Subsystem: C5-Branched dibasic acid metabolism